Cyanoamino acid metabolism - Helicobacter pylori 83
KEGG pathway hpx00460
Organism: Helicobacter pylori 83 (Prokaryotes > Bacteria > Campylobacterota > Helicobacter)
Genes are placed on KEGG's reference pathway by orthology. The organism may not use every step.
Class: Metabolism > Metabolism of other amino acids

[Reactions]
* Formamide => Ammonia. Formamide + H2O <=> Formate + Ammonia (R00524, EC 3.5.1.49). Catalysed by formamidase: amiF (HMPREF0462_1252).
* L-Asparagine => L-Aspartate. L-Asparagine + H2O <=> L-Aspartate + Ammonia (R00485, EC 3.5.1.1). Catalysed by L-asparaginase: HMPREF0462_0689.
* 3-Cyano-L-alanine => gamma-Glutamyl-beta-cyanoalanine. 3-Cyano-L-alanine + L-Glutamate <=> gamma-Glutamyl-beta-cyanoalanine + H2O (R03970, EC 2.3.2.2). Catalysed by gamma-glutamyltranspeptidase / glutathione hydrolase: ggt (HMPREF0462_1129).
* 3-Aminopropiononitrile => gamma-Glutamyl-beta-aminopropiononitrile. 3-Aminopropiononitrile + L-Glutamate <=> gamma-Glutamyl-beta-aminopropiononitrile + H2O (R03971, EC 2.3.2.2). Catalysed by gamma-glutamyltranspeptidase / glutathione hydrolase: ggt.
* Glycine <=> L-Serine. 5,10-Methylenetetrahydrofolate + Glycine + H2O <=> Tetrahydrofolate + L-Serine (R00945, EC 2.1.2.1). Catalysed by glycine hydroxymethyltransferase: glyA (HMPREF0462_0238).
